One subsystem of E_coli_IAI1 (behzadk/ParaGEM), a genome-scale metabolic model of an organism or community that the file does not name: 15 reactions and 29 genes.
The model file names no subsystems; reactions are grouped by the subsystem or pathway that their identifiers have in BiGG, VMH, KEGG or MetaCyc, so a group may be only a fragment of its pathway.

1. Fumarate reductase, EC 1.3.99.1
   2-Demethylmenaquinol 8 + Fumarate -> 2-Demethylmenaquinone 8 + Succinate  (cytosol)
   Genes: CAR01131_1 and CAR01132_1 and CAR01133_1 and CAR01134_1

2. Succinyl-CoA synthetase (ADP-forming), EC 6.2.1.5
   ATP + CoA + Succinate <-> ADP + Phosphate + Succinyl-CoA  (cytosol)
   Genes: CAQ97569_1 and CAQ97570_1

3. Fumarase, EC 4.2.1.2
   Fumarate + H2O <-> L-Malate  (cytosol)
   Genes: CAQ98519_1 or CAQ98520_1 or CAR01097_1

4. Malate dehydrogenase, EC 1.1.1.37
   L-Malate + NAD+ <-> H+ + NADH + Oxaloacetate  (cytosol)
   Genes: CAQ97704_1 or CAQ99685_1 or CAR00192_1

5. Citrate synthase, EC 2.3.3.3
   Acetyl-CoA + H2O + Oxaloacetate -> Citrate + CoA + H+  (cytosol)
   Genes: CAQ97562_1

6. Aconitase, EC 4.2.1.3
   Citrate <-> Isocitrate  (cytosol)
   Genes: CAQ97005_1 or CAQ97608_1 or CAQ98158_1

7. Aconitase (half-reaction B, Isocitrate hydro-lyase), EC 4.2.1.3
   Cis-Aconitate + H2O <-> Isocitrate  (cytosol)
   Genes: CAQ97005_1 or CAQ97608_1 or CAQ98158_1

8. Isocitrate dehydrogenase (NADP), EC 1.1.1.42
   Isocitrate + NADP+ <-> 2-Oxoglutarate + CO2 + NADPH  (cytosol)
   Genes: CAQ98036_1

9. 2-Oxogluterate dehydrogenase, EC 2.3.1.61
   2-Oxoglutarate + CoA + NAD+ -> CO2 + NADH + Succinyl-CoA  (cytosol)
   Genes: CAQ97003_1 and CAQ97567_1 and CAQ97568_1

10. Aconitase (half-reaction A, Citrate hydro-lyase), EC 4.2.1.3
   Citrate <-> Cis-Aconitate + H2O  (cytosol)
   Genes: CAQ97005_1 or CAQ97608_1 or CAQ98158_1

11. Citrate lyase, EC 4.1.3.6
   Citrate -> Acetate + Oxaloacetate  (cytosol)
   Genes: (CAQ97469_1 and CAQ97470_1 and CAQ97471_1) or (CAQ97468_1 and CAQ97469_1 and CAQ97470_1 and CAQ97471_1)

12. Malate dehydrogenase (ubiquinone 8 as acceptor)
   L-Malate + Ubiquinone-8 -> Oxaloacetate + Ubiquinol-8  (cytosol)
   Genes: CAQ99138_1

13. Malate dehydrogenase (menaquinone 8 as acceptor)
   L-Malate + Menaquinone 8 -> Menaquinol 8 + Oxaloacetate  (cytosol)
   Genes: CAQ99138_1

14. Fumarate reductase
   Fumarate + Menaquinol 8 -> Menaquinone 8 + Succinate  (cytosol)
   Genes: CAR01131_1 and CAR01132_1 and CAR01133_1 and CAR01134_1

15. Succinate dehydrogenase, EC 1.3.5.1
   FADH2 + Fumarate -> FAD + Succinate  (cytosol)
   Genes: CAQ97563_1 and CAQ97564_1 and CAQ97565_1 and CAQ97566_1

Subsystem: Citric Acid Cycle